Fatty acid desaturation (even-chain) in Homo sapiens
Subsystem of blankName (saracardoso/Metabolic_Models), a genome-scale metabolic model of Homo sapiens. It holds 12 reactions and 6 genes.

reaction | equation | compartment | EC | gene rule | PMID
MAR02281 | H+ + myristoyl-CoA + NADPH + O2 -> (9E)-tetradecenoyl-CoA + 2 H2O + NADP+ | cytosol | 1.14.19.1 | SCD or SCD5 | - Closed in the default model.
MAR02282 | H+ + myristoyl-CoA + NADPH + O2 -> (7Z)-tetradecenoyl-CoA + 2 H2O + NADP+ | cytosol | 1.14.19.1 | SCD or SCD5 | -
MAR02284 | H+ + myristoyl-CoA + NADPH + O2 -> 5-tetradecenoyl-CoA + 2 H2O + NADP+ | cytosol | 1.14.19.1 | SCD or SCD5 | -
MAR02286 | H+ + NADPH + O2 + palmitoyl-CoA -> 2 H2O + NADP+ + palmitoleoyl-CoA | cytosol | 1.14.19.1 | SCD or SCD5 | - Closed in the default model.
MAR02287 | H+ + NADPH + O2 + palmitoyl-CoA -> 7-hexadecenoyl-CoA + 2 H2O + NADP+ | cytosol | 1.14.19.1 | SCD or SCD5 | - Closed in the default model.
MAR02292 | H+ + NADPH + O2 + stearoyl-CoA -> (13Z)-octadecenoyl-CoA + 2 H2O + NADP+ | cytosol | 1.14.19.1 | SCD or SCD5 | - Closed in the default model.
MAR02293 | H+ + NADPH + O2 + stearoyl-CoA -> cis-vaccenoyl-CoA + 2 H2O + NADP+ | cytosol | 1.14.19.1 | SCD or SCD5 | -
MAR02294 | H+ + NADPH + O2 + stearoyl-CoA -> 2 H2O + NADP+ + oleoyl-CoA | cytosol | 1.14.19.1 | SCD or SCD5 or FADS6 | - Closed in the default model.
MAR02359 | H+ + NADPH + O2 + oleoyl-CoA -> (6Z,9Z)-octadecadienoyl-CoA + 2 H2O + NADP+ | cytosol | 1.14.19.- | FADS2 or FADS1 or FADS3 | - Closed in the default model.
MAR02295 | H+ + NADPH + O2 + stearoyl-CoA -> (9E)-octadecenoyl-CoA + 2 H2O + NADP+ | cytosol | 1.14.19.1 | SCD or SCD5 | - Closed in the default model.
MAR02296 | H+ + NADPH + O2 + stearoyl-CoA -> (7Z)-octadecenoyl-CoA + 2 H2O + NADP+ | cytosol | 1.14.19.1 | SCD or SCD5 | -
MAR02365 | (8Z,11Z)-eicosadienoyl-CoA + H+ + NADPH + O2 -> (5Z,8Z,11Z)-eicosatrienoyl-CoA + 2 H2O + NADP+ | cytosol | 1.14.19.- | FADS2 or FADS1 or FADS3 | -

Genes: SCD, SCD5, FADS6, FADS2, FADS1, FADS3